698959.3 (emmamglass/bacterialvaginosis_interactions): Nicotinate and nicotinamide metabolism
Organism: Gardnerella pickettii 00703C2mash
11 reactions and 15 genes.
The model file names no subsystems; reactions are grouped by the subsystem or pathway that their identifiers have in BiGG, VMH, KEGG or MetaCyc, so a group may be only a fragment of its pathway.
Gene identifiers with a prefix, such as bih:BIP78_1623, appear to be sequence matches in KEGG and can belong to other species.

- Nicotinamide ribonucleotide + H2O <=> N-Ribosylnicotinamide + Phosphate in the cytosol. Nicotinamide ribonucleotide phosphohydrolase (EC 3.1.3.5), encoded by bih:BIP78_1623.
- H2O + N-Ribosylnicotinamide => Nicotinamide + beta-D-Ribofuranose + H+ in the cytosol. N-ribosylnicotinamide ribohydrolase (EC 3.2.2.-, 3.2.2.1), encoded by gva:HMPREF0424_1044 or bbv:HMPREF9228_1466 or gvh:HMPREF9231_1032 or gva:HMPREF0424_0577 or gvg:HMPREF0421_21146.
- H2O + Nicotinamide <=> NH3 + Niacin in the cytosol. Nicotinamidase (EC 3.5.1.19, 3.5.1.4), encoded by tep:TepRe1_1603.
- Nicotinate ribonucleotide + PPi <=> PRPP + Niacin in the cytosol. Nicotinate Phosphoribosyltransferase (EC 2.4.2.11), encoded by aaxa:NCTC10138_01451 or gvh:HMPREF9231_0401.
- ATP + NAD <=> NADP + ADP + H+ in the cytosol. Rxnbwi-19.X (EC 2.7.1.23), encoded by gvg:HMPREF0421_20594.
- 2,6-Dihydroxypseudooxynicotine + H2O <=> 4-Methylaminobutyrate + 2,6-Dihydroxypyridine + H+ in the cytosol. 2,6-dihydroxypseudooxynicotinehydrolase (EC 3.7.1.-, 3.7.1.19), encoded by nca:Noca_0613.
- H2O + Nicotinamide ribonucleotide <=> NH3 + Nicotinate ribonucleotide in the cytosol. Nicotinamide-D-ribonucleotide amidohydrolase (EC 3.5.1.42), encoded by gvg:HMPREF0421_20869.
- H2O + Nicotinate ribonucleotide => Nicotinate D-ribonucleoside + Phosphate in the cytosol. Nicotinate D-ribonucleotide phosphohydrolase (EC 3.1.3.5), encoded by bih:BIP78_1623.
- ATP + Nicotinate ribonucleotide => Deamido-NAD + PPi in the cytosol. Atp:Nicotinamide-Nucleotide Adenylyltransferase, Nucleus (EC 2.7.7.1, 2.7.7.18), encoded by gvg:HMPREF0421_20862 or mul:MUL_3692.
- H2O + ATP + L-Glutamine + Deamido-NAD => NAD + PPi + AMP + L-Glutamate + 2 H+ in the cytosol. Nad(+) Synthase (Glutamine-Hydrolysing) (EC 6.3.5.1), encoded by gvg:HMPREF0421_20632.
- ATP + Nicotinamide ribonucleotide <=> NAD + PPi in the cytosol. Atp:Nicotinamide-Nucleotide Adenylyltransferase, Nucleus (EC 2.7.7.1, 2.7.7.18), encoded by gvg:HMPREF0421_20862 or mul:MUL_3692.

Genes: aaxa:NCTC10138_01451, gvh:HMPREF9231_0401, bih:BIP78_1623, gvg:HMPREF0421_20594, gva:HMPREF0424_1044, bbv:HMPREF9228_1466, gvh:HMPREF9231_1032, gva:HMPREF0424_0577, gvg:HMPREF0421_21146, nca:Noca_0613, tep:TepRe1_1603, gvg:HMPREF0421_20869, gvg:HMPREF0421_20862, mul:MUL_3692, gvg:HMPREF0421_20632